A KEGG organism pathway
Organism: Actinoplanes sp. NBRC 14428 (Prokaryotes > Bacteria > Actinomycetota > Actinoplanes)
The steps and any description are KEGG's general ones. This genome's genes are matched to them by orthology.

Genes
  secY (Asp14428_38370): protein translocase subunit SecY [K03076]
  Asp14428_38730: hypothetical protein [K03073]
  Asp14428_24150: hypothetical protein [K03075]
  secD (Asp14428_71450): protein translocase subunit SecD [K03072]
  secF (Asp14428_71460): protein-export membrane protein SecF [K03074]
  Asp14428_71440: hypothetical protein [K03210]
  Asp14428_47180: hypothetical protein [K03217]
  secA_2 (Asp14428_78660): protein translocase subunit SecA [K03070; EC 7.4.2.8]
  secA_1 (Asp14428_35630): protein translocase subunit SecA [K03070; EC 7.4.2.8]
  ffh (Asp14428_61780): signal recognition particle protein [K03106; EC 3.6.5.4]
  ftsY (Asp14428_61640): signal recognition particle receptor FtsY [K03110]
  Asp14428_79390: hypothetical protein [K03116]
  Asp14428_53660: hypothetical protein [K03117]
  tatC (Asp14428_79400): Sec-independent protein translocase protein TatC [K03118]
  Asp14428_18470: hypothetical protein [K03100; EC 3.4.21.89]
  lepB (Asp14428_61900): signal peptidase I [K03100; EC 3.4.21.89]
  Asp14428_61910: hypothetical protein [K03100; EC 3.4.21.89]
  Asp14428_25140: hypothetical protein [K03101; EC 3.4.23.36]

This pathway is Protein export - Actinoplanes sp. NBRC 14428.
KEGG pathway actr03060
Class: Genetic Information Processing > Folding, sorting and degradation
